GCF_051065075.1 (pascalaldo/bigg_models_data): Nucleotide Metabolism
Organism: an organism or community that the file does not name
43 reactions and 14 genes.
The model file names no subsystems; reactions are grouped by the subsystem or pathway that their identifiers have in BiGG, VMH, KEGG or MetaCyc, so a group may be only a fragment of its pathway.

reaction | equation | compartment | EC | gene rule | PMID
Adenylate kinase (Inorganic triphosphate) | AMP + Inorganic triphosphate ⇌ ADP + Diphosphate | cytosol | 2.7.4.3 | CLOINNGCF_051065075_17540 | -
Adenylate kinase (Inorganic triphosphate) | AMP + Inorganic triphosphate ⇌ ADP + Diphosphate | cytosol | - | CLOINNGCF_051065075_17540 | -
NCAIR synthetase and NCAIR mutase | 5-amino-1-(5-phospho-D-ribosyl)imidazole + ATP + Bicarbonate → 5-amino-1-(5-phospho-D-ribosyl)imidazole-4-carboxylate + ADP + H+ + Phosphate | cytosol | - | CLOINNGCF_051065075_11145 | -
DTTP cytidine 5'-phosphotransferase | Cytidine + DTTP ⇌ CMP + DTDP + H+ | cytosol | - | CLOINNGCF_051065075_13125 | -
NAD kinase dTTP | DTTP + NAD+ ⇌ DTDP + NADP+ + H+ | cytosol | - | CLOINNGCF_051065075_00405 | -
CMP deaminase | CMP + H2O + H+ → Ammonium + UMP | cytosol | 3.5.4.12 | CLOINNGCF_051065075_15050 | -
CTP synthase  NH3 | ATP + Ammonium + UTP → ADP + CTP + 2 H+ + Phosphate | cytosol | 6.3.4.2 | CLOINNGCF_051065075_08545 | -
Cytidine kinase (ATP) | ATP + Cytidine → ADP + CMP + H+ | cytosol | - | CLOINNGCF_051065075_13125 | -
Cytidine kinase (GTP) | Cytidine + GTP → CMP + GDP + H+ | cytosol | - | CLOINNGCF_051065075_13125 | -
Cytidylate kinase (dCMP,dGTP) | Cytidine + DGTP ⇌ CMP + DGDP + H+ | cytosol | - | CLOINNGCF_051065075_13125 | -
DATP cytidine 5'-phosphotransferase | Cytidine + DATP → CMP + DADP + H+ | cytosol | - | CLOINNGCF_051065075_13125 | -
DATP uridine 5'-phosphotransferase | DATP + Uridine → DADP + UMP + H+ | cytosol | - | CLOINNGCF_051065075_13125 | -
DCTP cytidine 5'-phosphotransferase | Cytidine + DCTP → CMP + DCDP + H+ | cytosol | - | CLOINNGCF_051065075_13125 | -
DGTP uridine 5'-phosphotransferase | DGTP + Uridine → DGDP + UMP + H+ | cytosol | - | CLOINNGCF_051065075_13125 | -
Dihydoorotic acid dehydrogenase NAD | (S)-Dihydroorotate + NAD+ → H+ + NADH + Orotate | cytosol | - | CLOINNGCF_051065075_16740 and CLOINNGCF_051065075_16745 | -
Deoxyribokinase | ATP + Deoxyribose → 2-Deoxy-D-ribose 5-phosphate + ADP + H+ | cytosol | - | CLOINNGCF_051065075_17100 | -
DTTP uridine 5'-phosphotransferase | DTTP + Uridine → DTDP + UMP + H+ | cytosol | - | CLOINNGCF_051065075_13125 | -
DUTP cytidine 5'-phosphotransferase | Cytidine + DUTP → CMP + DUDP + H+ | cytosol | - | CLOINNGCF_051065075_13125 | -
Deoxyuridine phosphorylase | Deoxyuridine + Phosphate ⇌ 2-Deoxy-D-ribose 1-phosphate + Uracil | cytosol | - | CLOINNGCF_051065075_08880 or CLOINNGCF_051065075_12525 | -
Purine-nucleoside phosphorylase (Deoxyadenosine) | Deoxyadenosine + Phosphate ⇌ 2-Deoxy-D-ribose 1-phosphate + Adenine | cytosol | - | CLOINNGCF_051065075_12525 | -
Purine-nucleoside phosphorylase (Deoxyguanosine) | Deoxyguanosine + Phosphate ⇌ 2-Deoxy-D-ribose 1-phosphate + Guanine | cytosol | - | CLOINNGCF_051065075_12525 | -
Purine-nucleoside phosphorylase (Deoxyinosine) | Deoxyinosine + Phosphate ⇌ 2-Deoxy-D-ribose 1-phosphate + Hypoxanthine | cytosol | - | CLOINNGCF_051065075_12525 | -
Purine-nucleoside phosphorylase (Inosine) | Inosine + Phosphate ⇌ Hypoxanthine + Alpha-D-Ribose 1-phosphate | cytosol | - | CLOINNGCF_051065075_12525 | -
Purine-nucleoside phosphorylase (Adenosine) | Adenosine + Phosphate ⇌ Adenine + Alpha-D-Ribose 1-phosphate | cytosol | - | CLOINNGCF_051065075_12525 | -
Purine-nucleoside phosphorylase (Xanthosine) | Phosphate + Xanthosine ⇌ Alpha-D-Ribose 1-phosphate + Xanthine | cytosol | - | CLOINNGCF_051065075_12525 | -
Pyrimidine-nucleoside phosphorylase (cytosine) | Cytidine + Phosphate ⇌ Cytosine + Alpha-D-Ribose 1-phosphate | cytosol | - | CLOINNGCF_051065075_08880 | -
DUTP uridine 5'-phosphotransferase | DUTP + Uridine → DUDP + UMP + H+ | cytosol | - | CLOINNGCF_051065075_13125 | -
5-Methylcytosine aminohydrolase | 5-Methylcytosine + H2O + H+ → Ammonium + Thymine | cytosol | 3.5.4.1 | CLOINNGCF_051065075_00440 | -
Nucleoside triphosphate pyrophosphorylase (ditp) | DITP(4-) + H2O → DIMP C10H12N4O7P + Diphosphate + H+ | cytosol | - | CLOINNGCF_051065075_16250 | -
Nucleoside triphosphate pyrophosphorylase (xtp) | H2O + XTP → Diphosphate + Xanthosine 5'-phosphate + H+ | cytosol | - | CLOINNGCF_051065075_16250 | -
Nucleoside triphosphate pyrophosphorylase (dgtp) | DGTP + H2O → DGMP + Diphosphate + H+ | cytosol | - | CLOINNGCF_051065075_16250 | -
Nucleoside triphosphate pyrophosphorylase (gtp) | GTP + H2O → GMP + Diphosphate + H+ | cytosol | - | CLOINNGCF_051065075_16250 | -
Nucleoside triphosphate pyrophosphorylase (utp) | H2O + UTP → Diphosphate + UMP + H+ | cytosol | - | CLOINNGCF_051065075_16250 | -
Nucleoside triphosphate pyrophosphorylase (itp) | H2O + ITP → IMP + Diphosphate + H+ | cytosol | - | CLOINNGCF_051065075_16250 | -
Purine-nucleoside phosphorylase (Guanosine) | Guanosine + Phosphate → Guanine + Alpha-D-Ribose 1-phosphate | cytosol | - | CLOINNGCF_051065075_12525 | -
Pyrimidine-nucleoside phosphorylase (uracil) | Phosphate + Uridine → Alpha-D-Ribose 1-phosphate + Uracil | cytosol | - | CLOINNGCF_051065075_08880 | -
UTP cytidine 5'-phosphotransferase | Cytidine + UTP → CMP + UDP + H+ | cytosol | - | CLOINNGCF_051065075_13125 | -
DCTP uridine 5'-phosphotransferase | DCTP + Uridine → DCDP + UMP + H+ | cytosol | - | CLOINNGCF_051065075_13125 | -
UTP uridine 5'-phosphotransferase | Uridine + UTP → UDP + UMP + H+ | cytosol | - | CLOINNGCF_051065075_13125 | -
Uridine kinase (ATP:Uridine) | ATP + Uridine → ADP + UMP + H+ | cytosol | - | CLOINNGCF_051065075_13125 | -
Uridine kinase (GTP:Uridine) | GTP + Uridine → GDP + UMP + H+ | cytosol | - | CLOINNGCF_051065075_13125 | -
Uridine kinase (ITP:Uridine) | ITP + Uridine → IDP + UMP + H+ | cytosol | - | CLOINNGCF_051065075_13125 | -
ITP cytidine 5'-phosphotransferase | Cytidine + ITP → CMP + IDP + H+ | cytosol | - | CLOINNGCF_051065075_08455 | -

Genes: CLOINNGCF_051065075_17540, CLOINNGCF_051065075_11145, CLOINNGCF_051065075_13125, CLOINNGCF_051065075_15050, CLOINNGCF_051065075_08545, CLOINNGCF_051065075_16740, CLOINNGCF_051065075_16745, CLOINNGCF_051065075_17100, CLOINNGCF_051065075_08880, CLOINNGCF_051065075_12525, CLOINNGCF_051065075_00440, CLOINNGCF_051065075_00405, CLOINNGCF_051065075_16250, CLOINNGCF_051065075_08455